Terpenoid backbone biosynthesis in Intestinibacter bartlettii DSM 16795
Subsystem of Clostridium bartlettii DSM 16795 (cgj-tang/MAMBO_MCMC_run), a genome-scale metabolic model of Intestinibacter bartlettii DSM 16795. It holds 5 reactions and 3 genes.
The model file names no subsystems; reactions are grouped by the subsystem or pathway that their identifiers have in BiGG, VMH, KEGG or MetaCyc, so a group may be only a fragment of its pathway.

1. 4-hydroxy-3-methylbut-2-enyl diphosphate reductase (NADP), reversible (DMPPS2r), EC 1.17.1.2
   1-hydroxy-2-methyl-2-(E)-butenyl 4-diphosphate + H+ + NADPH <-> Dimethylallyl diphosphate + H2O + NADP+  (cytosol)
   Genes: 0000000.0.peg.1775 [g212]

2. 1-deoxy-D-xylulose reductoisomerase, reversible (DXPRIr), EC 1.1.1.267
   1-deoxy-D-xylulose 5-phosphate + H+ + NADPH <-> 2-C-methyl-D-erythritol 4-phosphate + NADP+  (cytosol)
   Genes: 0000000.0.peg.1446 [g226]

3. isopentenyl-diphosphateNAD(P)+ oxidoreductase (IPDPS2), EC 1.17.1.2
   1-hydroxy-2-methyl-2-(E)-butenyl 4-diphosphate + H+ + NADPH -> H2O + Isopentenyl diphosphate + NADP+  (cytosol)
   Genes: 0000000.0.peg.1775 [g212]

4. geranylgeranyltranstransferase (GGTT), EC 2.5.1.81
   2-trans,6-trans,10-trans-geranylgeranyl diphosphate(3-) + Isopentenyl diphosphate -> all-trans-Pentaprenyl diphosphate + Diphosphate  (cytosol)
   Genes: 0000000.0.peg.295 [g264]

5. trans-pentaprenyltranstransferase (PPTT), EC 2.5.1.90
   Isopentenyl diphosphate + all-trans-Pentaprenyl diphosphate -> all-trans-Hexaprenyl diphosphate + Diphosphate  (cytosol)
   Genes: 0000000.0.peg.295 [g264]